One subsystem of metabat1.59 (gzampieri/syntrophy), a genome-scale metabolic model of an organism or community that the file does not name: 33 reactions and 38 genes.
The model file names no subsystems; reactions are grouped by the subsystem or pathway that their identifiers have in BiGG, VMH, KEGG or MetaCyc, so a group may be only a fragment of its pathway.

1. Formate:NADP+ oxidoreductase, EC 1.17.1.10
   NADP + Formate → CO2 + NADPH  (cytosol)

2. sulfopyruvate carboxy-lyase, EC 4.1.1.79
   H+ + 3-Sulfopyruvate → CO2 + Sulfoacetaldehyde  (cytosol)
   Genes: metabat1_59__contig889_953 and metabat1_59__contig889_954

3. (2R)-O-phospho-3-sulfolactate sulfo-lyase, EC 4.4.1.19
   Phosphoenolpyruvate + Sulfite → (2R)-Phosphosulfolactate  (cytosol)
   Genes: metabat1_59__contig889_503

4. (R)-2-phospho-3-sulfolactate phosphohydrolase, EC 3.1.3.71
   H2O + (2R)-Phosphosulfolactate → Phosphate + (2R)-3-Sulfolactate  (cytosol)
   Genes: metabat1_59__contig889_979

5. (R)-(homo)3citrate dehydratase, EC 4.2.1.114
   (R)-(homo)3citrate ⇌ H2O + cis-(homo)3aconitate  (cytosol)
   Genes: metabat1_59__contig889_1325 and (metabat1_59__contig889_538 or metabat1_59__contig889_795)

6. cis-(homo)3aconitate hydrolase, EC 4.2.1.114
   H2O + cis-(homo)3aconitate ⇌ (-)threo-iso(homo)3citrate  (cytosol)
   Genes: metabat1_59__contig889_1325 and (metabat1_59__contig889_538 or metabat1_59__contig889_795)

7. 4-hydroxyphenylpyruvate:5-amino-6-(D-ribitylamino)uracil 4-hydroxybenzyltransferase, EC 2.5.1.147, 2.5.1.77, 4.3.1.32
   H2O + 4--1-D-Ribitylamino-5-aminouracil + 2 S-Adenosyl-L-methionine + p-hydroxyphenylpyruvate → 2 H+ + NH3 + 2 L-Methionine + Oxalate + 2 5'-Deoxyadenosine + 7,8-didemethyl-8-hydroxy-5-deazariboflavin  (cytosol)
   Genes: metabat1_59__contig889_1333 and metabat1_59__contig889_962

8. (2S)-lactyl-2-diphospho-5'-guanosine:7,8-didemethyl-8-hydroxy-5-deazariboflavin lactylphosphotransferase, EC 2.7.8.28
   7,8-didemethyl-8-hydroxy-5-deazariboflavin + lactyl-(2)-diphospho-(5')-guanosine → H+ + GMP + 10-[(2S,3S,4R)-5-{[(1S)-1-carboxylatoethyl phosphonato]oxy}-2,3,4-trihydroxypentyl]-8-hydroxy- 2,4-dioxo-2H,3H,4H,10H-pyrimido[4,5-b]quinolin-3-ide  (cytosol)
   Genes: metabat1_59__contig889_1149

9. L-glutamate:coenzyme F420-0 ligase (GDP-forming), EC 6.3.2.31
   L-Glutamate + GTP + 10-[(2S,3S,4R)-5-{[(1S)-1-carboxylatoethyl phosphonato]oxy}-2,3,4-trihydroxypentyl]-8-hydroxy- 2,4-dioxo-2H,3H,4H,10H-pyrimido[4,5-b]quinolin-3-ide → H+ + Phosphate + GDP + Coenzyme F420-1  (cytosol)
   Genes: metabat1_59__contig889_1148

10. L-glutamate:coenzyme F420-1 ligase (GDP-forming), EC 6.3.2.34
   L-Glutamate + GTP + Coenzyme F420-1 → H+ + Phosphate + GDP + Coenzyme F420  (cytosol)
   Genes: metabat1_59__contig889_1148

11. 5,10-Methylenetetrahydromethanopterin:coenzyme-F420 oxidoreductase, EC 1.5.98.1
   H+ + Coenzyme F420 + 5,10-Methylenetetrahydromethanopterin ⇌ 5,10-Methenyltetrahydromethanopterin + Reduced coenzyme F420  (cytosol)
   Genes: metabat1_59__contig889_720

12. 5,10-Methylenetetrahydromethanopterin:coenzyme-F420 oxidoreductase, EC 1.5.98.2
   5,10-Methylenetetrahydromethanopterin + Reduced coenzyme F420 ⇌ 5-Methyl-H4MPT + Coenzyme F420  (cytosol)
   Genes: metabat1_59__contig889_425

13. Hydrogen:Coenzyme F420 oxidoreductase, EC 1.12.98.1
   Coenzyme F420 + H2 → Reduced coenzyme F420  (cytosol)
   Genes: metabat1_59__contig889_870 and metabat1_59__contig889_872 and metabat1_59__contig889_873

14. L-glutamate:coenzyme gamma-F420-2 (ADP-forming), EC 6.3.2.32
   ATP + L-Glutamate + Coenzyme F420 → H+ + ADP + Phosphate + 5-O-({[(2S)-1-{[(1S)-1-carboxylato-4-{[(1S)-1-carboxylato-4-{[(1S)-1,3-dicarboxylatopropyl]amino}-4-oxobutyl]amino}-4-oxobutyl]amino}-1-oxopropan-2-yl]oxy}phosphinato)-1-deoxy-1-(8-hydroxy-2,4-dioxo-2H-pyrimido[4,5-b]quinolin-3-id-10(4H)-yl)-D-ribitol  (cytosol)

15. 5-Methyl-5,6,7,8-tetrahydromethanopterin:2-mercaptoethanesulfonate 2-methyltransferas, EC 2.1.1.86
   CoM + 5-Methyl-H4MPT → H4MPT + Methyl CoM  (cytosol)
   Genes: metabat1_59__contig889_1000 and metabat1_59__contig889_1002 and metabat1_59__contig889_1005 and metabat1_59__contig889_998 and metabat1_59__contig889_999

16. Formylmethanofuran:5,6,7,8-tetrahydromethanopterin 5-formyltransferase, EC 2.3.1.101
   H+ + H4MPT + Formylmethanofuran ⇌ Methanofuran + 5-Formyl-H4MPT  (cytosol)
   Genes: metabat1_59__contig889_902

17. Formylmethanofuran:(acceptor) oxidoreductase, EC 1.2.7.12
   CO2 + H+ + Methanofuran + 2 Reducedferredoxin → H2O + Formylmethanofuran + 2 Oxidizedferredoxin  (cytosol)
   Genes: (metabat1_59__contig889_1239 or metabat1_59__contig889_617) and metabat1_59__contig889_1240

18. carbon-monoxide,water:ferredoxin oxidoreductase, EC 1.2.7.4
   H2O + 2 Oxidizedferredoxin + CO ⇌ CO2 + 3 H+ + 2 Reducedferredoxin  (cytosol)
   Genes: metabat1_59__contig889_466

19. 5,10-Methenyltetrahydromethanopterin 10-hydrolase (decyclizing), EC 3.5.4.27
   H2O + 5,10-Methenyltetrahydromethanopterin ⇌ H+ + 5-Formyl-H4MPT  (cytosol)
   Genes: metabat1_59__contig889_1379

20. carbon monoxide dehydrogenase/acetyl-CoA synthase (CODH/ACS), EC 1.2.7.4
   H+ + Acetyl-CoA + H4MPT → CoA + 5-Methyl-H4MPT + CO  (cytosol)
   Genes: metabat1_59__contig889_466 or metabat1_59__contig889_464

21. 5,10-methylenetetrahydromethanopterin:glycine hydroxymethyltransferase, EC 2.1.2.1
   L-Serine + H4MPT → H2O + Glycine + 5,10-Methylenetetrahydromethanopterin  (cytosol)
   Genes: metabat1_59__contig889_800

22. 2-(Methylthio)ethanesulfonate:N-(7-thioheptanoyl)-3-O-phosphothreonine S-(2-sulfoethyl)thiotransferase, EC 2.8.4.1
   Methyl CoM + HTP → H+ + Methane + CoM-S-S-CoB  (cytosol)
   Genes: (metabat1_59__contig889_1029 or metabat1_59__contig889_993) and (metabat1_59__contig889_1031 or metabat1_59__contig889_996) and (metabat1_59__contig889_1032 or metabat1_59__contig889_997)

23. hydrogen:N5,N10-methenyltetraydromethanopterin oxidoreductase, EC 1.12.98.2
   5,10-Methenyltetrahydromethanopterin + H2 → H+ + 5,10-Methylenetetrahydromethanopterin  (cytosol)
   Genes: metabat1_59__contig889_1019

24. GTP:2-phospho-L-lactate guanylyltransferase, EC 2.7.7.68
   GTP + (2S)-2-(phosphonatooxy)propanoate ⇌ PPi + lactyl-(2)-diphospho-(5')-guanosine  (cytosol)
   Genes: metabat1_59__contig889_1551

25. D-arabino-hex-3-ulose-6-phosphate isomerase, EC 5.3.1.27
   D-arabino-6-Phospho-hex-3-ulose ⇌ D-fructose-6-phosphate  (cytosol)

26. ATP:D-fructose-6-phosphate 1-phosphotransferase, EC 2.7.1.11
   ATP + D-fructose-6-phosphate → H+ + ADP + D-fructose-1,6-bisphosphate  (cytosol)

27. D-Fructose-1,6-bisphosphate 1-phosphohydrolase, EC 3.1.3.11
   H2O + D-fructose-1,6-bisphosphate → Phosphate + D-fructose-6-phosphate  (cytosol)
   Genes: metabat1_59__contig889_491

28. D-fructose-1,6-bisphosphate D-glyceraldehyde-3-phosphate-lyase (glycerone-phosphate-forming), EC 4.1.2.13, 4.1.2.7
   D-fructose-1,6-bisphosphate ⇌ Glycerone-phosphate + Glyceraldehyde3-phosphate  (cytosol)
   Genes: metabat1_59__contig889_491

29. 7-mercaptoheptanoylthreonine synthase
   ATP + L-Threonine + 7-mercaptoheptanoic acid → H+ + ADP + Phosphate + 7-mercaptoheptanoylthreonine  (cytosol)

30. coenzyme b synthatse, EC 2.7.1.-
   ATP + 7-mercaptoheptanoylthreonine → ADP + HTP  (cytosol)

31. rxn11858, EC 4.1.3.-
   H2O + Acetyl-CoA + 2-Oxoadipate → H+ + CoA + (R)-(homo)2citrate  (cytosol)

32. (R)-(homo)2citrate dehydratase, EC 4.2.1.114
   (R)-(homo)2citrate ⇌ H2O + cis-(homo)2aconitate  (cytosol)
   Genes: metabat1_59__contig889_1325 and (metabat1_59__contig889_538 or metabat1_59__contig889_795)

33. cis-(homo)2aconitate hydrolase, EC 4.2.1.114
   H2O + cis-(homo)2aconitate ⇌ (-)threo-iso(homo)2citrate  (cytosol)
   Genes: metabat1_59__contig889_1325 and (metabat1_59__contig889_538 or metabat1_59__contig889_795)

Genes: metabat1_59__contig889_491, metabat1_59__contig889_902, metabat1_59__contig889_1379, metabat1_59__contig889_1000, metabat1_59__contig889_1002, metabat1_59__contig889_1005, metabat1_59__contig889_998, metabat1_59__contig889_999, metabat1_59__contig889_720, metabat1_59__contig889_425, metabat1_59__contig889_1029, metabat1_59__contig889_993, metabat1_59__contig889_1031, metabat1_59__contig889_996, metabat1_59__contig889_1032, metabat1_59__contig889_997, metabat1_59__contig889_953, metabat1_59__contig889_954, metabat1_59__contig889_979, metabat1_59__contig889_1239, metabat1_59__contig889_617, metabat1_59__contig889_1240, metabat1_59__contig889_870, metabat1_59__contig889_872, metabat1_59__contig889_873, metabat1_59__contig889_1019, metabat1_59__contig889_466, metabat1_59__contig889_503, metabat1_59__contig889_1325, metabat1_59__contig889_538, metabat1_59__contig889_795, metabat1_59__contig889_464, metabat1_59__contig889_800, metabat1_59__contig889_1333, metabat1_59__contig889_962, metabat1_59__contig889_1551, metabat1_59__contig889_1149, metabat1_59__contig889_1148

Subsystem: Methane metabolism